tan_GC (nadinetoepfer/mmon-gcm): Reactions with no subsystem (part 8 of 9)
Organism: an organism or community that the file does not name
1452 reactions and 930 genes.

reaction | equation | compartment | EC | gene rule | PMID
IMPCYCLOHYDROLASE-RXN:NIL | PHOSPHORIBOSYL-FORMAMIDO-CARBOXAMIDE -> H2O + IMP | p1_Night | - | SOLYC08G075160.2 | -
ADENYLOSUCCINATE-SYNTHASE-RXN:adenylosuccinate synthetase | L-ASPARTATE + IMP + 0.1 aGTP + 0.9 GTP -> 0.2 GDP + ADENYLOSUCC + 0.8 aGDP + 1.3 H+ + Pi | p1_Night | - | SOLYC02G085520.2 or SOLYC10G080320.1 | -
AMPSYN-RXN:Adenylosuccinate lyase | ADENYLOSUCC -> FUM + AMP | p1_Night | - | SOLYC07G006530.2 | -
GLYOHMETRANS-RXN:NIL | THF + SER <-> METHYLENE-THF + H2O + GLY | p1_Night | - | SOLYC12G095930.1 or SOLYC12G098490.1 or SOLYC05G053810.2 or SOLYC04G076790.2 or SOLYC01G104000.2 or SOLYC08G065490.2 or SOLYC02G091560.2 | -
FORMATETHFLIG-RXN:Formate--tetrahydrofolate ligase | FORMATE [p1_Night] + 0.9 ATP [p1_Night] + THF [p1_Night] + 0.4 H+ [p1_Night] + 0.1 aATP [p1_Night] -> 10-FORMYL-THF [p1_Night] + 0.8 ADP [p1_Night] + 0.7 Pi [c1_Night] + 0.2 aADP [p1_Night] + 0.3 aPi [c1_Night] | several | - | SOLYC10G080970.1 or SOLYC08G048240.2 or SOLYC01G094280.2 or SOLYC01G006280.2 | -
FORMYLTHFDEFORMYL-RXN:Formyltetrahydrofolate deformylase | H2O + 10-FORMYL-THF -> THF + FORMATE + H+ | p1_Night | - | SOLYC02G091290.2 or SOLYC06G060770.2 or SOLYC08G078490.2 | -
1.2.1.2-RXN:NIL | FORMATE + NAD -> NADH + CARBON-DIOXIDE | p1_Night | - | SOLYC02G086880.2 | -
6.3.4.16-RXN:carbamoyl-phosphate synthetase I | H2O + CARBON-DIOXIDE + 0.2 aATP + AMMONIUM + 1.8 ATP -> CARBAMOYL-P + 2.8 H+ + 1.6 ADP + 0.4 aADP + Pi | p1_Night | - | SOLYC03G115630.2 or SOLYC06G075340.2 | -
ORNCARBAMTRANSFER-RXN:Ornithine carbamoyltransferase | L-ORNITHINE + CARBAMOYL-P <-> L-CITRULLINE + Pi + H+ | p1_Night | - | SOLYC04G080610.2 or SOLYC12G089210.1 | -
CARBAMATE-KINASE-RXN:Carbamate kinase | AMMONIUM + 0.9 ATP + 0.1 aATP + CARBON-DIOXIDE <-> 0.2 aADP + 1.9 H+ + 0.8 ADP + CARBAMOYL-P | p1_Night | - | - | -
ADENYL-KIN-RXN:Adenylate kinase | AMP + 0.3 H+ + 0.9 ATP + 0.1 aATP <-> 1.6 ADP + 0.4 aADP | p1_Night | - | SOLYC08G077300.2 or SOLYC06G065270.2 or SOLYC02G093990.2 or SOLYC09G007180.2 or SOLYC03G111200.2 or SOLYC04G049690.2 or SOLYC06G075310.2 or SOLYC01G088480.2 or SOLYC05G014980.2 or SOLYC03G083610.2 or SOLYC12G010380.1 or SOLYC11G072410.1 or SOLYC03G005050.2 | -
PHOSGLYPHOS-RXN:Phosphoglycerate kinase | G3P + 0.9 ATP + 0.1 H+ + 0.1 aATP <-> DPG + 0.8 ADP + 0.2 aADP | p1_Night | - | SOLYC09G008130.2 or SOLYC07G066610.2 or SOLYC07G066600.2 | -
GAPOXNPHOSPHN-RXN:Glyceraldehyde 3-phosphate dehydrogenase (phosphorylating) | Pi + GAP + NAD <-> H+ + NADH + DPG | p1_Night | - | SOLYC05G005820.2 or SOLYC06G009630.1 or SOLYC02G020940.2 or SOLYC08G076220.2 or SOLYC01G098950.1 or SOLYC05G014470.2 or SOLYC04G082630.2 or SOLYC10G005510.2 or SOLYC03G111010.2 or SOLYC06G071920.2 or SOLYC03G111000.2 or SOLYC12G094640.1 or SOLYC04G009030.2 | -
1.2.1.13-RXN:Glyceraldehyde-3-phosphate dehydrogenase (NADP+) (phosphorylating) | NADPH + H+ + DPG -> NADP + Pi + GAP | p1_Night | - | SOLYC04G082630.2 or SOLYC02G020940.2 or SOLYC12G094640.1 or SOLYC04G009030.2 | -
2TRANSKETO-RXN:Transketolase | XYLULOSE-5-PHOSPHATE + ERYTHROSE-4P <-> GAP + FRUCTOSE-6P | p1_Night | - | SOLYC10G018300.1 or SOLYC08G016750.2 or SOLYC01G018020.1 or SOLYC04G008590.2 or SOLYC05G050970.2 | -
PGLUCISOM-RXN:Glucose-6-phosphate isomerase | GLC-6-P <-> FRUCTOSE-6P | p1_Night | - | SOLYC12G014380.1 or SOLYC04G076090.2 | -
6PFRUCTPHOS-RXN:NIL | FRUCTOSE-6P + 0.9 ATP + 0.1 aATP -> FRUCTOSE-16-DIPHOSPHATE + 0.8 ADP + 0.9 H+ + 0.2 aADP | p1_Night | - | SOLYC04G072580.1 or SOLYC08G066100.2 or SOLYC07G045160.2 or SOLYC03G093520.2 or SOLYC12G095880.1 or SOLYC04G014270.2 or SOLYC06G063220.2 or SOLYC04G015200.2 or SOLYC11G010450.1 | -
F16ALDOLASE-RXN:Fructose-bisphosphate aldolase | FRUCTOSE-16-DIPHOSPHATE <-> DIHYDROXY-ACETONE-PHOSPHATE + GAP | p1_Night | - | SOLYC07G065900.2 or SOLYC03G118640.2 or SOLYC08G008530.1 or SOLYC01G110360.2 or SOLYC00G017920.1 or SOLYC02G084440.2 or SOLYC10G083570.1 or SOLYC10G054390.1 or SOLYC09G009260.2 or SOLYC05G008600.2 or SOLYC10G054340.1 or SOLYC10G054380.1 or SOLYC02G062340.2 | -
SEDOBISALDOL-RXN:NIL | DIHYDROXY-ACETONE-PHOSPHATE + ERYTHROSE-4P -> D-SEDOHEPTULOSE-1-7-P2 | p1_Night | - | - | -
SEDOHEPTULOSE-BISPHOSPHATASE-RXN:Sedoheptulose-bisphosphatase | D-SEDOHEPTULOSE-1-7-P2 + H2O -> D-SEDOHEPTULOSE-7-P + Pi | p1_Night | - | SOLYC05G052600.2 | -
1TRANSKETO-RXN:Transketolase | D-SEDOHEPTULOSE-7-P + GAP <-> XYLULOSE-5-PHOSPHATE + RIBOSE_5P | p1_Night | - | SOLYC10G018300.1 or SOLYC08G016750.2 or SOLYC01G018020.1 or SOLYC04G008590.2 or SOLYC05G050970.2 | -
RIB5PISOM-RXN:Ribose 5-phosphate epimerase | RIBOSE_5P <-> RIBULOSE-5P | p1_Night | - | SOLYC09G059720.1 or SOLYC01G097460.2 or SOLYC05G008370.1 or SOLYC04G047740.1 | -
PHOSPHORIBULOKINASE-RXN:Phosphoribulokinase | 0.1 aATP + RIBULOSE-5P + 0.9 ATP -> D-RIBULOSE-15-P2 + 0.8 ADP + 0.9 H+ + 0.2 aADP | p1_Night | - | SOLYC08G076220.2 | -
RIBULOSE-BISPHOSPHATE-CARBOXYLASE-RXN:Ribulose-bisphosphate carboxylase | D-RIBULOSE-15-P2 + CARBON-DIOXIDE + H2O -> 2 H+ + 2 G3P | p1_Night | - | SOLYC03G034220.2 or SOLYC12G062550.1 or SOLYC02G077860.1 or SOLYC07G021190.1 or SOLYC02G063150.2 or SOLYC12G062540.1 or SOLYC02G085950.2 or SOLYC07G021200.1 or SOLYC00G203660.1 or SOLYC07G017950.2 or SOLYC12G062420.1 or SOLYC04G039840.1 or SOLYC01G007330.2 | -
3PGAREARR-RXN:Phosphoglycerate mutase | G3P <-> 2-PG | p1_Night | - | SOLYC01G098590.2 or SOLYC07G044840.2 or SOLYC01G098580.2 or SOLYC08G081390.2 or SOLYC02G065080.2 or SOLYC10G045430.1 or SOLYC04G072800.2 or SOLYC06G005370.2 or SOLYC04G054820.2 | -
2PGADEHYDRAT-RXN:Phosphopyruvate hydratase | 2-PG <-> H2O + PHOSPHO-ENOL-PYRUVATE | p1_Night | - | SOLYC06G076650.2 or SOLYC10G085550.1 or SOLYC09G009020.2 or SOLYC10G045050.1 or SOLYC03G114500.2 | -
DAHPSYN-RXN:2-dehydro-3-deoxyphosphoheptonate aldolase | H2O + PHOSPHO-ENOL-PYRUVATE + ERYTHROSE-4P -> Pi + 3-DEOXY-D-ARABINO-HEPTULOSONATE-7-P | p1_Night | - | SOLYC01G105390.2 or SOLYC04G074480.2 or SOLYC01G105420.2 or SOLYC11G009080.1 | -
3-DEHYDROQUINATE-SYNTHASE-RXN:NIL | 3-DEOXY-D-ARABINO-HEPTULOSONATE-7-P -> DEHYDROQUINATE + Pi | p1_Night | - | SOLYC03G058860.2 or SOLYC02G083590.2 | -
3-DEHYDROQUINATE-DEHYDRATASE-RXN:NIL | DEHYDROQUINATE -> 3-DEHYDRO-SHIKIMATE + H2O + H+ | p1_Night | - | SOLYC06G084460.2 or SOLYC09G011730.2 or SOLYC01G067750.2 or SOLYC10G083110.1 or SOLYC03G044660.2 or SOLYC10G038080.1 | -
SHIKIMATE-5-DEHYDROGENASE-RXN:Shikimate 5-dehydrogenase | NADPH + 2 H+ + 3-DEHYDRO-SHIKIMATE -> SHIKIMATE + NADP | p1_Night | - | SOLYC06G084460.2 or SOLYC01G067750.2 or SOLYC00G050030.1 or SOLYC10G038080.1 | -
SHIKIMATE-KINASE-RXN:shikimate-kinase | SHIKIMATE + 0.9 ATP + 0.1 aATP -> SHIKIMATE-5P + 0.8 ADP + 0.9 H+ + 0.2 aADP | p1_Night | - | SOLYC04G051860.2 or SOLYC02G094420.2 | -
2.5.1.19-RXN:NIL | SHIKIMATE-5P + PHOSPHO-ENOL-PYRUVATE -> 3-ENOLPYRUVYL-SHIKIMATE-5P + Pi | p1_Night | - | SOLYC05G050980.2 or SOLYC09G005460.1 or SOLYC01G091190.2 | -
CHORISMATE-SYNTHASE-RXN:Chorismate synthase | 3-ENOLPYRUVYL-SHIKIMATE-5P -> CHORISMATE + Pi | p1_Night | - | SOLYC04G049350.2 or SOLYC04G009620.2 | -
CHORISMATEMUT-RXN:Chorismate mutase | CHORISMATE -> PREPHENATE | p1_Night | - | SOLYC02G088460.2 or SOLYC11G017240.1 | -
PREPHENATE DEHYDROGENASE NADP RXN p | PREPHENATE + NADP -> P-HYDROXY-PHENYLPYRUVATE + NADPH + CARBON-DIOXIDE | p1_Night | - | - | -
RXN0-5224:NIL | H2O + CARBON-DIOXIDE <-> HCO3 + H+ | p1_Night | - | SOLYC10G083890.1 or SOLYC09G008420.2 or SOLYC02G062600.2 or SOLYC06G075060.1 or SOLYC04G080570.2 or SOLYC09G009830.2 or SOLYC02G067750.2 or SOLYC05G005490.2 or SOLYC06G075050.1 or SOLYC02G085040.2 or SOLYC10G079270.1 or SOLYC09G010970.2 or SOLYC03G019720.2 or SOLYC11G069640.1 or SOLYC06G075070.2 or SOLYC02G086820.2 | -
ACETYL-COA-CARBOXYLTRANSFER-RXN:Acetyl-CoA carboxylase | ACETYL-COA + 0.1 aATP + HCO3 + 0.9 ATP -> 0.8 ADP + 0.9 H+ + 0.2 aADP + Pi + MALONYL-COA | p1_Night | - | SOLYC09G091410.1 or SOLYC01G094340.2 or SOLYC02G032810.1 or SOLYC12G056940.1 or SOLYC05G056290.2 or SOLYC04G039830.1 or SOLYC01G007340.2 or SOLYC06G068010.2 or SOLYC09G013080.2 or SOLYC01G017200.1 or SOLYC06G050590.2 or SOLYC06G069530.2 or SOLYC01G008330.2 or SOLYC04G039820.1 or SOLYC00G017930.1 | -
RXN-9653:3-oxoacyl-[acyl-carrier protein] synthase | Dodecanoyl_ACPs + H+ + MALONYL-COA -> CARBON-DIOXIDE + 3 oxo myristoyl ACPs + CO-A | p1_Night | - | - | -
RXN-9536:3-oxoacyl-[acyl-carrier protein] reductase | H+ + 3 oxo myristoyl ACPs + NADPH -> R 3 hydroxymyristoyl ACPs + NADP | p1_Night | - | - | -
RXN-9537:3-hydroxyoctanoyl-[acyl-carrier protein] dehydratase | R 3 hydroxymyristoyl ACPs -> H2O + Tetradec 2 enoyl ACPs | p1_Night | - | - | -
RXN-9662:Enoyl-[acyl-carrier protein] reductase (NADPH, B-specific) | Tetradec 2 enoyl ACPs + NADH + H+ -> Myristoyl_ACPs + NAD | p1_Night | - | - | -
RXN-9654:3-oxoacyl-[acyl-carrier protein] synthase | Myristoyl_ACPs + H+ + MALONYL-COA -> CARBON-DIOXIDE + 3 oxo palmitoyl ACPs + CO-A | p1_Night | - | - | -
RXN-9540:3-oxoacyl-[acyl-carrier protein] reductase | 3 oxo palmitoyl ACPs + NADPH + H+ -> NADP + R 3 Hydroxypalmitoyl ACPs | p1_Night | - | - | -
4.2.1.61-RXN:a 3-hydroxypalmitoyl-[acyl-carrier protein] dehydratase | R 3 Hydroxypalmitoyl ACPs -> 2 Hexadecenoyl ACPs + H2O | p1_Night | - | - | -
RXN-9663:Enoyl-[acyl-carrier protein] reductase (NADPH, B-specific) | 2 Hexadecenoyl ACPs + H+ + NADH -> Palmitoyl_ACPs + NAD | p1_Night | - | - | -
RXN-9549:NIL | Palmitoyl_ACPs + H2O -> PALMITATE + ACP + H+ | p1_Night | - | SOLYC05G008570.1 or SOLYC12G006930.1 or SOLYC06G083380.2 or SOLYC03G097390.2 | -
MALONYL-COA-ACP-TRANSACYL-RXN:[Acyl-carrier protein] S-malonyltransferase | MALONYL-COA + ACP -> CO-A + MALONYL_ACP | p1_Night | - | SOLYC01G006980.2 | -
PYRUVDEH-RXN:NIL | PYRUVATE + CO-A + NAD -> CARBON-DIOXIDE + ACETYL-COA + NADH | p1_Night | - | SOLYC07G042920.1 or SOLYC12G009410.1 or SOLYC12G009400.1 or SOLYC04G005080.2 or SOLYC05G056480.2 | -
2-ISOPROPYLMALATESYN-RXN:NIL | 2-KETO-ISOVALERATE + ACETYL-COA + H2O -> 3-CARBOXY-3-HYDROXY-ISOCAPROATE + H+ + CO-A | p1_Night | - | SOLYC08G014230.2 or SOLYC08G014240.2 or SOLYC08G014130.2 or SOLYC06G053400.2 | -
3-ISOPROPYLMALISOM-RXN:NIL | 3-CARBOXY-3-HYDROXY-ISOCAPROATE -> CPD-9451 + H2O | p1_Night | - | SOLYC09G090900.2 or SOLYC06G060790.1 or SOLYC07G052350.2 or SOLYC03G005730.2 or SOLYC12G005860.1 | -
RXN-8991:NIL | H2O + CPD-9451 -> 2-D-THREO-HYDROXY-3-CARBOXY-ISOCAPROATE | p1_Night | - | SOLYC09G090900.2 or SOLYC06G060790.1 or SOLYC07G052350.2 or SOLYC03G005730.2 or SOLYC12G005860.1 | -
3-ISOPROPYLMALDEHYDROG-RXN:3-isopropylmalate dehydrogenase | 2-D-THREO-HYDROXY-3-CARBOXY-ISOCAPROATE + NAD -> CPD-7100 + NADH + H+ | p1_Night | - | SOLYC08G077920.2 or SOLYC05G009030.2 or SOLYC08G077930.2 | -
RXN-7800:NIL | CPD-7100 + H+ -> CARBON-DIOXIDE + 2K-4CH3-PENTANOATE | p1_Night | - | - | -
ACETATE--COA-LIGASE-RXN:acetate--CoA ligase | ACET + 0.9 ATP + CO-A + 0.1 aATP -> 0.55 PPI + ACETYL-COA + 0.55 H+ + AMP + 0.45 bPPI | p1_Night | - | SOLYC12G044290.1 or SOLYC07G017860.2 or SOLYC02G094640.2 or SOLYC12G099360.1 or SOLYC12G038400.1 or SOLYC01G060180.2 or SOLYC12G100340.1 or SOLYC03G114460.2 | -
SERINE-O-ACETTRAN-RXN:Serine O-acetyltransferase | SER + ACETYL-COA -> ACETYLSERINE + CO-A | p1_Night | - | SOLYC12G008780.1 or SOLYC02G082850.2 or SOLYC07G065340.1 or SOLYC10G006040.1 | -
ACSERLY-RXN:Cysteine synthase | ACETYLSERINE + HS -> CYS + ACET | p1_Night | - | SOLYC08G014340.2 or SOLYC10G012370.2 or SOLYC01G097930.2 or SOLYC01G097940.1 or SOLYC01G097920.2 or SOLYC07G065470.2 or SOLYC01G097950.2 or SOLYC04G058120.1 or SOLYC01G094790.2 or SOLYC09G082060.2 | -
CYSPH-RXN:NIL | CYS + O-PHOSPHO-L-HOMOSERINE -> L-CYSTATHIONINE + Pi | p1_Night | - | - | -
CYSTATHIONINE-BETA-LYASE-RXN:Cystathionine β-lyase | L-CYSTATHIONINE + H2O -> HOMO-CYS + PYRUVATE + AMMONIUM | p1_Night | - | SOLYC10G079720.1 or SOLYC04G055230.1 or SOLYC05G021500.1 or SOLYC08G066620.2 | -
HOMOCYSMETB12-RXN:5-methyltetrahydrofolate--homocysteine S-methyltransferase | 5-METHYL-THF + HOMO-CYS -> MET + THF | p1_Night | - | SOLYC01G009180.2 or SOLYC10G081510.1 | -
ACETOLACTSYN-RXN:Acetolactate synthase | 2 PYRUVATE + H+ -> 2-ACETO-LACTATE + CARBON-DIOXIDE | p1_Night | - | SOLYC07G061940.2 or SOLYC06G059880.2 or SOLYC12G019300.1 or SOLYC03G044330.1 or SOLYC11G008780.1 or SOLYC12G019310.1 | -
ACETOLACTREDUCTOISOM-RXN:Ketol-acid reductoisomerase | H+ + 2-ACETO-LACTATE + NADPH -> NADP + DIOH_ISOVALERATE | p1_Night | - | SOLYC07G053280.2 or SOLYC12G010840.1 | -
DIHYDROXYISOVALDEHYDRAT-RXN:Dihydroxy-acid dehydratase | DIOH_ISOVALERATE -> H2O + 2-KETO-ISOVALERATE | p1_Night | - | SOLYC00G024150.2 or SOLYC05G053540.2 or SOLYC12G043020.1 | -
BRANCHED-CHAINAMINOTRANSFERVAL-RXN:Branched-chain amino acid aminotransferase | 2-KETOGLUTARATE + VAL <-> 2-KETO-ISOVALERATE + GLT | p1_Night | - | SOLYC01G017610.1 or SOLYC12G088220.1 or SOLYC03G043880.2 or SOLYC04G077240.2 or SOLYC05G031600.1 or SOLYC07G021630.2 or SOLYC02G091970.2 or SOLYC00G178340.1 | -
ACETYLORNTRANSAM-RXN:Acetylornithine aminotransferase | CPD-469 + GLT -> N-ALPHA-ACETYLORNITHINE + 2-KETOGLUTARATE | p1_Night | - | SOLYC08G080370.2 | -
GLUTAMATE-SYNTHASE-FERREDOXIN-RXN:Glutamate synthase (ferredoxin) | GLN + 2 H+ + 2-KETOGLUTARATE + 2 Reduced_ferredoxins -> 2 Oxidized_ferredoxins + 2 GLT | p1_Night | - | SOLYC03G063560.2 | -
GLUTAMATE-N-ACETYLTRANSFERASE-RXN:Glutamate N-acetyltransferase | N-ALPHA-ACETYLORNITHINE + GLT -> ACETYL-GLU + L-ORNITHINE | p1_Night | - | SOLYC09G010420.2 | -
ACETYLGLUTKIN-RXN:Acetylglutamate kinase | ACETYL-GLU + 0.1 H+ + 0.1 aATP + 0.9 ATP -> N-ACETYL-GLUTAMYL-P + 0.8 ADP + 0.2 aADP | p1_Night | - | SOLYC03G043950.2 or SOLYC11G005620.1 or SOLYC01G108660.2 or SOLYC02G092260.2 | -
N-ACETYLGLUTPREDUCT-RXN:N-acetyl-γ-glutamyl-phosphate reductase | N-ACETYL-GLUTAMYL-P + H+ + NADPH -> NADP + CPD-469 + Pi | p1_Night | - | SOLYC03G043950.2 or SOLYC01G108660.2 or SOLYC02G092260.2 | -
RXN-7737:NIL | GLT + H+ + H2O + DELTA1-PIPERIDEINE-2-6-DICARBOXYLATE -> LL-DIAMINOPIMELATE + 2-KETOGLUTARATE | p1_Night | - | - | -
GLUTAMATE-SYNTHASE-NADH-RXN:NIL | GLN + H+ + 2-KETOGLUTARATE + NADH -> 2 GLT + NAD | p1_Night | - | SOLYC03G083440.2 or SOLYC08G044270.2 | -
TYRAMINOTRANS-RXN:Aromatic amino acid transferase | GLT + P-HYDROXY-PHENYLPYRUVATE <-> TYR + 2-KETOGLUTARATE | p1_Night | - | SOLYC01G017610.1 or SOLYC08G079750.2 or SOLYC03G007070.2 or SOLYC12G096240.1 or SOLYC07G053710.2 or SOLYC10G007110.2 or SOLYC12G088000.1 or SOLYC05G031600.1 or SOLYC10G008200.2 | -
PSERTRANSAM-RXN:Phosphoserine aminotransferase | GLT + 3-P-HYDROXYPYRUVATE <-> 3-P-SERINE + 2-KETOGLUTARATE | p1_Night | - | SOLYC02G082830.1 or SOLYC04G050420.1 or SOLYC04G050430.1 | -
RXN0-5114:NIL | 3-P-SERINE + H2O -> SER + Pi | p1_Night | - | SOLYC06G076510.2 or SOLYC09G014440.2 or SOLYC02G078550.2 | -
RXN0-2382:NIL | INDOLE + SER -> TRP + H2O | p1_Night | - | SOLYC01G098550.2 or SOLYC10G005320.2 or SOLYC05G046350.1 or SOLYC12G096190.1 or SOLYC07G064280.2 or SOLYC10G018390.1 or SOLYC10G006400.2 or SOLYC10G018380.1 | -
GLUTAMINESYN-RXN:Glutamate--ammonia ligase | AMMONIUM + GLT + 0.1 aATP + 0.9 ATP -> GLN + 0.8 ADP + 0.2 aADP + Pi + 0.9 H+ | p1_Night | - | SOLYC10G083830.1 or SOLYC04G014510.2 or SOLYC11G011380.1 or SOLYC01G080280.2 or SOLYC12G041870.1 or SOLYC10G083850.1 or SOLYC05G051250.2 or SOLYC01G056450.1 or SOLYC10G083550.1 or SOLYC06G011330.1 | -
PREPHENATE-TRANSAMINE-RXN:glutamate-prephenate aminotransferase | PREPHENATE + GLT -> 2-KETOGLUTARATE + CPD-659 | p1_Night | - | SOLYC04G054710.2 | -
CARBOXYCYCLOHEXADIENYL-DEHYDRATASE-RXN:Carboxycyclohexadienyl dehydratase | CPD-659 + H+ -> CARBON-DIOXIDE + H2O + PHE | p1_Night | - | SOLYC11G072520.1 or SOLYC06G074530.1 or SOLYC02G080620.2 or SOLYC11G066890.1 | -
RXN-5682:NIL | CPD-659 + NADP -> NADPH + TYR + CARBON-DIOXIDE | p1_Night | - | - | -
DIAMINOPIMEPIM-RXN:Diaminopimelate epimerase | LL-DIAMINOPIMELATE -> MESO-DIAMINOPIMELATE | p1_Night | - | SOLYC09G005700.2 | -
DIAMINOPIMDECARB-RXN:Diaminopimelate decarboxylase | MESO-DIAMINOPIMELATE + H+ -> CARBON-DIOXIDE + LYS | p1_Night | - | SOLYC01G109850.2 | -
1.18.1.2-RXN:Ferredoxin--NADP(+) reductase | NADP + H+ + 2 Reduced_ferredoxins <-> NADPH + 2 Oxidized_ferredoxins | p1_Night | - | SOLYC02G062130.2 or SOLYC02G024050.2 or SOLYC01G102490.2 or SOLYC02G083810.2 | -
RXN490-3650:NIL | Photon + Plastocyanin_Reduced + Oxidized_ferredoxins -> Oxidized_Plastocyanins + Reduced_ferredoxins | p1_Night | - | - | -
RXN-7979:NIL | CPD1F-131 + 2 Reduced_ferredoxins + OXYGEN-MOLECULE + 2 H+ -> CPD1F-133 + 2 Oxidized_ferredoxins + H2O | p1_Night | - | SOLYC06G060880.2 or SOLYC02G090890.2 | -
RXN-7984:NIL | CPD1F-133 + ASCORBATE -> CPD1F-131 + L-DEHYDRO-ASCORBATE + H2O | p1_Night | - | SOLYC04G050930.2 | -
RXN-7985:NIL | ASCORBATE + CPD1F-131 -> CPD1F-130 + L-DEHYDRO-ASCORBATE + H2O | p1_Night | - | SOLYC04G050930.2 | -
RXN-7978:NIL | OXYGEN-MOLECULE + 2 H+ + CPD1F-130 + 2 Reduced_ferredoxins -> CPD1F-131 + 2 Oxidized_ferredoxins + H2O | p1_Night | - | SOLYC06G060880.2 or SOLYC02G090890.2 | -
1.8.5.1-RXN:Glutathione dehydrogenase (ascorbate) | L-DEHYDRO-ASCORBATE + 2 GLUTATHIONE -> OXIDIZED-GLUTATHIONE + ASCORBATE | p1_Night | - | SOLYC09G056180.2 or SOLYC04G064470.1 or SOLYC11G039930.1 or SOLYC06G075520.2 or SOLYC11G011250.1 or SOLYC09G007150.2 or SOLYC05G013950.1 or SOLYC05G054760.2 | -
RXN-3521:NIL | 2 ASCORBATE + HYDROGEN-PEROXIDE -> 2 H2O + 2 CPD-318 | p1_Night | - | SOLYC08G059760.2 or SOLYC06G005160.2 or SOLYC06G005150.2 or SOLYC09G007270.2 or SOLYC01G111510.2 or SOLYC04G074640.2 or SOLYC02G083620.2 or SOLYC06G060260.2 or SOLYC02G083630.2 or SOLYC11G018550.2 | -
RXN-3523:NIL | 2 CPD-318 -> L-DEHYDRO-ASCORBATE + ASCORBATE | p1_Night | - | - | -
L-ASCORBATE-PEROXIDASE-RXN:L-ascorbate peroxidase | ASCORBATE + HYDROGEN-PEROXIDE -> 2 H2O + L-DEHYDRO-ASCORBATE | p1_Night | - | SOLYC08G059760.2 or SOLYC06G005160.2 or SOLYC06G005150.2 or SOLYC09G007270.2 or SOLYC01G111510.2 or SOLYC04G074640.2 or SOLYC02G083620.2 or SOLYC06G060260.2 or SOLYC02G083630.2 or SOLYC11G018550.2 | -
MDA-FD-Ascorbate_p | Reduced_ferredoxins + CPD-318 + H+ -> Oxidized_ferredoxins + ASCORBATE | p1_Night | - | - | -
RXN-3522:NIL | H+ + NADPH + 2 CPD-318 -> NADP + 2 ASCORBATE | p1_Night | - | SOLYC10G083890.1 or SOLYC09G008420.2 or SOLYC06G075050.1 or SOLYC09G009390.2 or SOLYC06G075060.1 or SOLYC10G079270.1 or SOLYC08G081530.2 or SOLYC11G069640.1 or SOLYC02G086710.2 or SOLYC09G009830.2 or SOLYC06G075070.2 | -
GLUTATHIONE-REDUCT-NADPH-RXN:Glutathione reductase (NADPH) | OXIDIZED-GLUTATHIONE + NADPH + H+ -> NADP + 2 GLUTATHIONE | p1_Night | - | SOLYC09G065900.2 or SOLYC09G091840.2 | -
1.8.4.9-RXN:Adenylyl-sulfate reductase (glutathione) | 2 GLUTATHIONE + APS -> 0.15 aSO3 + OXIDIZED-GLUTATHIONE + 0.85 SO3 + AMP + 1.85 H+ | p1_Night | - | SOLYC03G031620.2 or SOLYC02G080640.2 or SOLYC02G032860.2 | -
SULFITE-REDUCTASE-FERREDOXIN-RXN:Sulfite reductase (ferredoxin) | 0.15 aSO3 + 0.85 SO3 + 6 Reduced_ferredoxins + 6.85 H+ -> HS + 6 Oxidized_ferredoxins + 3 H2O | p1_Night | - | SOLYC11G065620.1 | -
GLUTATHIONE-PEROXIDASE-RXN:NIL | 2 GLUTATHIONE + HYDROGEN-PEROXIDE -> H2O + OXIDIZED-GLUTATHIONE | p1_Night | - | SOLYC03G096040.2 or SOLYC08G006720.2 or SOLYC02G081340.2 or SOLYC12G056230.1 or SOLYC12G056240.1 or SOLYC08G080940.2 or SOLYC09G064850.2 or SOLYC06G073460.2 | -
Ferredoxin Plastoquinone Reductase p | 2 Reduced_ferredoxins + PLASTOQUINONE + 2 H+ -> 2 Oxidized_ferredoxins + PLASTOQUINOL_1 | p1_Night | - | - | -
Plastoquinol Oxidase p | 2 PLASTOQUINOL_1 + OXYGEN-MOLECULE -> 2 PLASTOQUINONE + 2 H2O | p1_Night | - | - | -
RXN-7679:NIL | CPD-7016 + 2 Reduced_ferredoxins + 2 H+ -> CHLOROPHYLL-A + 2 Oxidized_ferredoxins + H2O | p1_Night | - | - | -
RXN1F-66:NIL | 0.2 aPHYTYL-PYROPHOSPHATE_p + 0.8 PHYTYL-PYROPHOSPHATE + CHLOROPHYLLIDE-A <-> 0.55 PPI + CHLOROPHYLL-A + 0.45 bPPI + 0.65 H+ | p1_Night | - | SOLYC11G012850.1 or SOLYC09G014760.2 | -
INORGPYROPHOSPHAT-RXN:Inorganic pyrophosphatase | 0.45 bPPI + 0.55 PPI + H2O -> 2 Pi + 0.55 H+ | p1_Night | - | SOLYC08G083370.2 or SOLYC03G121420.2 or SOLYC00G112810.1 or SOLYC04G071880.2 or SOLYC06G068240.2 or SOLYC01G100390.2 or SOLYC09G010380.2 or SOLYC02G085050.2 or SOLYC02G069550.1 or SOLYC01G106430.2 or SOLYC06G062540.2 or SOLYC12G009840.1 or SOLYC03G117480.2 or SOLYC10G047950.1 or SOLYC06G062550.2 or SOLYC06G062560.1 or SOLYC12G055830.1 or SOLYC07G021710.2 or SOLYC07G007600.2 or SOLYC03G121430.1 or SOLYC08G013680.2 | -
Mehler Reaction p | OXYGEN-MOLECULE + Reduced_ferredoxins -> SUPER-OXIDE + Oxidized_ferredoxins | p1_Night | - | - | -
SUPEROX-DISMUT-RXN:Superoxide dismutase | 2 SUPER-OXIDE + 2 H+ -> HYDROGEN-PEROXIDE + OXYGEN-MOLECULE | p1_Night | - | SOLYC11G066390.1 or SOLYC03G062890.2 or SOLYC01G102380.2 or SOLYC08G079830.2 or SOLYC06G048410.2 or SOLYC06G049080.2 or SOLYC02G021140.2 or SOLYC03G095180.2 or SOLYC01G067740.2 or SOLYC02G082590.2 or SOLYC06G048420.1 | -
NADPHoxp_tx | 0.5 OXYGEN-MOLECULE + NADPH + H+ -> H2O + NADP | p1_Night | - | - | -
RXN-7676:Chlorophyllide-a oxygenase | CHLOROPHYLLIDE-A + OXYGEN-MOLECULE + NADPH + H+ -> CPD-7015 + NADP + H2O | p1_Night | - | SOLYC11G012850.1 or SOLYC06G060310.2 or SOLYC05G032660.2 | -
RXN-7677:Chlorophyllide-a oxygenase | OXYGEN-MOLECULE + CPD-7015 + NADPH + H+ -> CPD-7014 + 2 H2O + NADP | p1_Night | - | SOLYC11G012850.1 or SOLYC06G060310.2 or SOLYC05G032660.2 | -
RXN-7674:NIL | CPD-7014 + 0.2 aPHYTYL-PYROPHOSPHATE_p + 0.8 PHYTYL-PYROPHOSPHATE -> 0.55 PPI + 0.65 H+ + CHLOROPHYLL-B + 0.45 bPPI | p1_Night | - | SOLYC09G014760.2 or SOLYC11G012850.1 | -
RXN-7678:NIL | CHLOROPHYLL-B + NADPH + H+ -> NADP + CPD-7016 | p1_Night | - | SOLYC05G032660.2 or SOLYC07G024000.2 | -
RXN-7678:NIL | CHLOROPHYLL-B + NADH + H+ -> CPD-7016 + NAD | p1_Night | - | SOLYC05G032660.2 or SOLYC07G024000.2 | -
RXN-961:NIL | OXYGEN-MOLECULE + D-RIBULOSE-15-P2 -> CPD-67 + 2 H+ + G3P | p1_Night | - | SOLYC03G034220.2 or SOLYC12G062550.1 or SOLYC02G077860.1 or SOLYC07G021190.1 or SOLYC02G063150.2 or SOLYC12G062540.1 or SOLYC02G085950.2 or SOLYC00G203660.1 or SOLYC07G021200.1 or SOLYC07G017950.2 or SOLYC04G039840.1 or SOLYC12G062420.1 or SOLYC01G007330.2 | -
GPH-RXN:Phosphoglycolate phosphatase | CPD-67 + H2O -> Pi + GLYCOLLATE | p1_Night | - | SOLYC11G008620.1 or SOLYC04G015150.2 | -
PGLYCDEHYDROG-RXN:Phosphoglycerate dehydrogenase | NAD + G3P <-> 3-P-HYDROXYPYRUVATE + NADH + H+ | p1_Night | - | SOLYC11G020060.1 or SOLYC10G049890.1 or SOLYC03G044670.1 or SOLYC03G112070.2 or SOLYC03G123830.2 or SOLYC00G025510.1 or SOLYC02G086880.2 | -
FERREDOXIN--NITRITE-REDUCTASE-RXN:Ferredoxin--nitrite reductase | 8 H+ + 6 Reduced_ferredoxins + NITRITE -> AMMONIUM + 6 Oxidized_ferredoxins + 2 H2O | p1_Night | - | SOLYC01G108630.2 or SOLYC10G050890.1 | -
DIHYDRODIPICSYN-RXN:dihydrodipicolinate synthase | PYRUVATE + L-ASPARTATE-SEMIALDEHYDE -> 2-3-DIHYDRODIPICOLINATE + H+ + 2 H2O | p1_Night | - | SOLYC10G083110.1 or SOLYC03G044660.2 | -
DIHYDROPICRED-RXN:Dihydrodipicolinate reductase | 2-3-DIHYDRODIPICOLINATE + H+ + NADH -> DELTA1-PIPERIDEINE-2-6-DICARBOXYLATE + NAD | p1_Night | - | SOLYC03G026210.2 or SOLYC01G098380.2 | -
DIHYDROPICRED-RXN:Dihydrodipicolinate reductase | NADPH + H+ + 2-3-DIHYDRODIPICOLINATE -> NADP + DELTA1-PIPERIDEINE-2-6-DICARBOXYLATE | p1_Night | - | SOLYC03G026210.2 or SOLYC01G098380.2 | -
PYRUVATEORTHOPHOSPHATE-DIKINASE-RXN:Pyruvate,phosphate dikinase | PYRUVATE + Pi + 0.1 aATP + 0.9 ATP -> 0.55 PPI + AMP + 1.55 H+ + PHOSPHO-ENOL-PYRUVATE + 0.45 bPPI | p1_Night | - | SOLYC01G080460.2 | -
CYSTAGLY-RXN:Cystathionine γ-lyase | L-CYSTATHIONINE + H2O -> 2-OXOBUTANOATE + AMMONIUM + CYS | p1_Night | - | SOLYC10G079720.1 or SOLYC08G083110.2 or SOLYC08G008580.2 | -
2.3.1.180-RXN:Beta-ketoacyl-acyl-carrier-protein synthase III | MALONYL_ACP + H+ + ACETYL-COA -> CARBON-DIOXIDE + CO-A + Acetoacetyl_ACPs | p1_Night | - | SOLYC08G006560.2 or SOLYC03G097470.2 | -
RXN-9514:3-oxoacyl-[acyl-carrier protein] reductase | Acetoacetyl_ACPs + H+ + NADPH -> Beta 3 hydroxybutyryl ACPs + NADP | p1_Night | - | - | -
4.2.1.58-RXN:Crotonoyl-[acyl-carrier protein] hydratase | Beta 3 hydroxybutyryl ACPs <-> Crotonyl_ACPs + H2O | p1_Night | - | - | -
RXN-9657:Enoyl-[acyl-carrier protein] reductase (NADH) | NADH + Crotonyl_ACPs + H+ -> NAD + Butanoyl_ACPs | p1_Night | - | - | -
RXN-9516:3-oxoacyl-[acyl-carrier protein] synthase | MALONYL_ACP + Butanoyl_ACPs + H+ -> 3 oxo hexanoyl ACPs + ACP + CARBON-DIOXIDE | p1_Night | - | - | -
RXN-9518:3-oxoacyl-[acyl-carrier protein] reductase | 3 oxo hexanoyl ACPs + NADPH + H+ -> R 3 hydroxyhexanoyl ACPs + NADP | p1_Night | - | - | -
RXN-9520:3-hydroxydecanoyl-[acyl-carrier protein] dehydratase | R 3 hydroxyhexanoyl ACPs -> Hex 2 enoyl ACPs + H2O | p1_Night | - | - | -
RXN-9658:Enoyl-[acyl-carrier protein] reductase (NADPH, B-specific) | Hex 2 enoyl ACPs + NADH + H+ -> Hexanoyl_ACPs + NAD | p1_Night | - | - | -
RXN-9523:3-oxoacyl-[acyl-carrier protein] synthase | Hexanoyl_ACPs + MALONYL_ACP + H+ -> CARBON-DIOXIDE + 3 Oxo octanoyl ACPs + ACP | p1_Night | - | - | -
RXN-9524:3-oxoacyl-[acyl-carrier protein] reductase | 3 Oxo octanoyl ACPs + H+ + NADPH -> 3 Hydroxy octanoyl ACPs + NADP | p1_Night | - | - | -
4.2.1.59-RXN:3-hydroxyoctanoyl-[acyl-carrier protein] dehydratase | 3 Hydroxy octanoyl ACPs -> H2O + 2 Octenoyl ACPs | p1_Night | - | - | -
RXN-9659:Enoyl-[acyl-carrier protein] reductase (NADPH, B-specific) | 2 Octenoyl ACPs + NADH + H+ -> Octanoyl_ACPs + NAD | p1_Night | - | - | -
RXN-9651:3-oxoacyl-[acyl-carrier protein] synthase | Octanoyl_ACPs + H+ + MALONYL-COA -> CARBON-DIOXIDE + 3 oxo decanoyl ACPs + CO-A | p1_Night | - | - | -
RXN-9528:3-oxoacyl-[acyl-carrier protein] reductase | 3 oxo decanoyl ACPs + H+ + NADPH -> Beta hydroxydecanoyl ACPs + NADP | p1_Night | - | - | -
RXN-9655:NIL | Beta hydroxydecanoyl ACPs -> Trans D2 decenoyl ACPs + H2O | p1_Night | - | - | -
RXN-9660:Enoyl-[acyl-carrier protein] reductase (NADPH, B-specific) | Trans D2 decenoyl ACPs + NADH + H+ -> Decanoyl_ACPs + NAD | p1_Night | - | - | -
RXN-9531:3-oxoacyl-[acyl-carrier protein] synthase | Decanoyl_ACPs + MALONYL_ACP + H+ -> 3 oxo dodecanoyl ACPs + ACP + CARBON-DIOXIDE | p1_Night | - | - | -
RXN-9532:3-oxoacyl-[acyl-carrier protein] reductase | NADPH + 3 oxo dodecanoyl ACPs + H+ -> R 3 hydroxydodecanoyl ACPs + NADP | p1_Night | - | - | -
RXN-9533:3-hydroxyoctanoyl-[acyl-carrier protein] dehydratase | R 3 hydroxydodecanoyl ACPs -> Dodec 2 enoyl ACPs + H2O | p1_Night | - | - | -
RXN-9661:Enoyl-[acyl-carrier protein] reductase (NADPH, B-specific) | Dodec 2 enoyl ACPs + NADH + H+ -> Dodecanoyl_ACPs + NAD | p1_Night | - | - | -
RXN-9535:3-oxoacyl-[acyl-carrier protein] synthase | Dodecanoyl_ACPs + MALONYL_ACP + H+ -> CARBON-DIOXIDE + 3 oxo myristoyl ACPs + ACP | p1_Night | - | - | -
RXN-9652:3-oxoacyl-[acyl-carrier protein] synthase | H+ + Decanoyl_ACPs + MALONYL-COA -> CARBON-DIOXIDE + 3 oxo dodecanoyl ACPs + CO-A | p1_Night | - | - | -
RXN-9527:3-oxoacyl-[acyl-carrier protein] synthase | MALONYL_ACP + H+ + Octanoyl_ACPs -> CARBON-DIOXIDE + 3 oxo decanoyl ACPs + ACP | p1_Night | - | - | -
RXN-9650:3-oxoacyl-[acyl-carrier protein] synthase | Hexanoyl_ACPs + H+ + MALONYL-COA -> CARBON-DIOXIDE + 3 Oxo octanoyl ACPs + CO-A | p1_Night | - | - | -
RXN-9648:3-oxoacyl-[acyl-carrier protein] synthase | Butanoyl_ACPs + H+ + MALONYL-COA -> CARBON-DIOXIDE + CO-A + 3 oxo hexanoyl ACPs | p1_Night | - | - | -
RXN-9539:3-oxoacyl-[acyl-carrier protein] synthase | H+ + Myristoyl_ACPs + MALONYL_ACP -> CARBON-DIOXIDE + 3 oxo palmitoyl ACPs + ACP | p1_Night | - | - | -
PREPHENATEDEHYDROG-RXN:Prephenate dehydrogenase | NAD + PREPHENATE -> P-HYDROXY-PHENYLPYRUVATE + CARBON-DIOXIDE + NADH | p1_Night | - | SOLYC06G050630.2 or SOLYC09G011870.1 or SOLYC07G007590.1 | -
RIBULP3EPIM-RXN:ribulose phosphate 3-epimerase | RIBULOSE-5P <-> XYLULOSE-5-PHOSPHATE | p1_Night | - | SOLYC03G115820.2 or SOLYC05G007260.2 | -
PRPPSYN-RXN:NIL | 0.9 ATP + RIBOSE_5P + 0.1 aATP -> AMP + 0.9 H+ + 0.8 PRPP + 0.2 aPRPP | p1_Night | - | SOLYC10G007760.2 or SOLYC10G024410.1 or SOLYC08G077200.2 or SOLYC07G056330.2 or SOLYC06G061040.2 or SOLYC04G039620.2 or SOLYC04G039650.2 | -
TRANSALDOL-RXN:Transaldolase | D-SEDOHEPTULOSE-7-P + GAP <-> FRUCTOSE-6P + ERYTHROSE-4P | p1_Night | - | SOLYC00G006800.2 or SOLYC08G079070.2 | -
TRIOSEPISOMERIZATION-RXN:Triosephosphate isomerase | GAP <-> DIHYDROXY-ACETONE-PHOSPHATE | p1_Night | - | SOLYC06G005490.2 or SOLYC04G011510.2 or SOLYC01G111120.2 or SOLYC10G054870.1 | -
RXN0-2381:NIL | INDOLE-3-GLYCEROL-P <-> INDOLE + GAP | p1_Night | - | - | -
F16BDEPHOS-RXN:Fructose-bisphosphatase | H2O + FRUCTOSE-16-DIPHOSPHATE -> FRUCTOSE-6P + Pi | p1_Night | - | SOLYC05G052600.2 or SOLYC01G106010.2 or SOLYC10G086720.1 or SOLYC09G011810.2 or SOLYC10G086730.1 or SOLYC12G056530.1 or SOLYC04G071340.2 | -
RXN0-5184:Phosphorylase | Heteroglycans + 0.7 Pi + 0.3 aPi <-> GLC-1-P + 0.3 H+ | c1_Night | - | SOLYC09G031970.2 or SOLYC03G065340.2 or SOLYC02G077680.2 or SOLYC05G012510.2 | -
PHOSPHOGLUCMUT-RXN:|Phosphoglucomutase| | GLC-1-P <-> GLC-6-P | c1_Night | - | SOLYC08G077270.2 or SOLYC04G005030.2 or SOLYC04G045340.2 or SOLYC05G026490.2 or SOLYC03G006870.2 | -
MYO-INOSITOL-1-PHOSPHATE-SYNTHASE-RXN:myo-inositol-1-phosphate synthase | GLC-6-P -> 1-L-MYO-INOSITOL-1-P | c1_Night | - | SOLYC04G050810.1 or SOLYC05G051850.2 or SOLYC04G050820.1 or SOLYC04G050860.1 or SOLYC04G054740.2 | -
MYO-INOSITOL-1OR-4-MONOPHOSPHATASE-RXN:Myo-inositol-1(or 4)-monophosphatase | 1-L-MYO-INOSITOL-1-P + H2O + 0.3 H+ -> 0.3 aPi + MYO-INOSITOL + 0.7 Pi | c1_Night | - | SOLYC04G014800.2 or SOLYC11G012410.1 or SOLYC02G069010.2 or SOLYC01G109930.2 or SOLYC02G079270.2 or SOLYC03G044890.1 or SOLYC05G056490.2 or SOLYC01G097780.1 or SOLYC02G079250.2 | -
MYO-INOSITOL-OXYGENASE-RXN:Myo-inositol oxygenase | MYO-INOSITOL + OXYGEN-MOLECULE -> GLUCURONATE + H+ + H2O | c1_Night | - | SOLYC11G006570.1 or SOLYC06G062430.2 or SOLYC12G008650.1 or SOLYC10G005400.2 or SOLYC12G098120.1 | -
GLUCURONOKINASE-RXN:Glucuronokinase | 0.35 aATP + GLUCURONATE + 0.65 ATP -> 0.5 ADP + CPD-510 + 0.5 aADP + 0.85 H+ | c1_Night | - | SOLYC02G093440.2 | -
PHOSGLYPHOS-RXN:Phosphoglycerate kinase | 0.35 aATP + G3P + 0.65 ATP + 0.15 H+ <-> 0.5 ADP + DPG + 0.5 aADP | c1_Night | - | SOLYC09G008130.2 or SOLYC07G066610.2 or SOLYC07G066600.2 | -
GAPOXNPHOSPHN-RXN:Glyceraldehyde 3-phosphate dehydrogenase (phosphorylating) | GAP + NAD + 0.7 Pi + 0.3 aPi <-> DPG + NADH + 1.3 H+ | c1_Night | - | SOLYC05G005820.2 or SOLYC06G009630.1 or SOLYC02G020940.2 or SOLYC08G076220.2 or SOLYC01G098950.1 or SOLYC05G014470.2 or SOLYC04G082630.2 or SOLYC10G005510.2 or SOLYC03G111010.2 or SOLYC06G071920.2 or SOLYC03G111000.2 or SOLYC12G094640.1 or SOLYC04G009030.2 | -
RXN 10786 c | GDP-D-GLUCOSE + 0.7 Pi + 0.3 aPi -> GLC-1-P + 0.5 aGDP + 0.5 GDP + 0.8 H+ | c1_Night | - | - | -
2.7.7.34-RXN:Glucose-1-phosphate guanylyltransferase | 0.65 GTP + GLC-1-P + H+ + 0.35 aGTP -> GDP-D-GLUCOSE + 0.65 PPI + 0.35 aPPI | c1_Night | - | - | -
CELLULOSE-SYNTHASE-GDP-FORMING-RXN:Cellulose synthase (GDP-forming) | GDP-D-GLUCOSE -> 0.5 aGDP + CELLULOSE + 0.5 H+ + 0.5 GDP | c1_Night | - | SOLYC10G038020.1 or SOLYC02G072240.2 or SOLYC08G005280.1 or SOLYC07G005840.2 or SOLYC09G055560.1 or SOLYC08G023380.1 or SOLYC09G031570.1 or SOLYC03G097050.2 or SOLYC09G072820.2 or SOLYC11G056590.1 or SOLYC08G061100.2 or SOLYC11G050810.1 or SOLYC01G087210.2 | -
INORGPYROPHOSPHAT-RXN:Inorganic pyrophosphatase | 0.65 PPI + H2O + 0.35 aPPI -> 0.6 aPi + 1.4 Pi + 0.75 H+ | c1_Night | - | SOLYC08G083370.2 or SOLYC03G121420.2 or SOLYC00G112810.1 or SOLYC04G071880.2 or SOLYC06G068240.2 or SOLYC01G100390.2 or SOLYC09G010380.2 or SOLYC02G085050.2 or SOLYC02G069550.1 or SOLYC01G106430.2 or SOLYC06G062540.2 or SOLYC12G009840.1 or SOLYC03G117480.2 or SOLYC10G047950.1 or SOLYC06G062550.2 or SOLYC06G062560.1 or SOLYC12G055830.1 or SOLYC07G021710.2 or SOLYC07G007600.2 or SOLYC03G121430.1 or SOLYC08G013680.2 | -
GLU6PDEHYDROG-RXN:Glucose-6-phosphate 1-dehydrogenase | NADP + GLC-6-P -> D-6-P-GLUCONO-DELTA-LACTONE + H+ + NADPH | c1_Night | - | SOLYC07G045540.2 or SOLYC01G100950.2 or SOLYC02G093830.2 or SOLYC01G100960.2 or SOLYC05G015950.2 | -
6PGLUCONOLACT-RXN:NIL | D-6-P-GLUCONO-DELTA-LACTONE + H2O -> CPD-2961 + H+ | c1_Night | - | SOLYC01G010250.2 or SOLYC05G012110.2 or SOLYC06G053200.2 or SOLYC07G066270.2 or SOLYC03G082580.2 | -
6PGLUCONDEHYDROG-RXN:Phosphogluconate dehydrogenase (decarboxylating) | NADP + CPD-2961 -> RIBULOSE-5P + CARBON-DIOXIDE + NADPH | c1_Night | - | SOLYC05G010260.2 or SOLYC12G040570.1 or SOLYC01G099240.2 or SOLYC12G040580.1 or SOLYC01G081510.2 or SOLYC02G022930.2 or SOLYC12G056120.1 or SOLYC04G005160.1 | -
RIBULP3EPIM-RXN:ribulose phosphate 3-epimerase | RIBULOSE-5P <-> XYLULOSE-5-PHOSPHATE | c1_Night | - | SOLYC03G115820.2 or SOLYC05G007260.2 | -
PGLUCISOM-RXN:Glucose-6-phosphate isomerase | GLC-6-P <-> FRUCTOSE-6P | c1_Night | - | SOLYC12G014380.1 or SOLYC04G076090.2 | -
SUCROSE-PHOSPHATE-SYNTHASE-RXN:Sucrose-phosphate synthase | FRUCTOSE-6P + UDP_GLUCOSE -> SUCROSE-6P + 0.5 aUDP + 0.5 UDP + 0.5 H+ | c1_Night | - | SOLYC08G042000.2 or SOLYC07G007790.2 or SOLYC11G045110.1 or SOLYC09G092130.2 | -
SUCROSE-PHOSPHATASE-RXN:Sucrose-phosphatase | SUCROSE-6P + H2O + 0.3 H+ -> 0.3 aPi + 0.7 Pi + SUCROSE | c1_Night | - | SOLYC01G006740.2 or SOLYC10G081660.1 | -
SUCROSE-SYNTHASE-RXN:Sucrose synthase | 0.5 UDP + 0.5 aUDP + SUCROSE + 0.5 H+ -> UDP_GLUCOSE + FRU | c1_Night | - | SOLYC02G081300.2 or SOLYC07G042550.2 or SOLYC12G040700.1 or SOLYC09G098590.2 or SOLYC12G009300.1 or SOLYC07G042520.2 or SOLYC03G098290.2 | -
FRUCTOKINASE-RXN:Fructokinase | FRU + 0.35 aATP + 0.65 ATP -> 0.5 ADP + FRUCTOSE-6P + 0.5 aADP + 0.85 H+ | c1_Night | - | SOLYC11G042850.1 or SOLYC10G017620.2 or SOLYC06G073190.2 or SOLYC03G006860.2 or SOLYC02G091490.2 or SOLYC09G011850.2 or SOLYC09G066130.2 or SOLYC12G008510.1 or SOLYC11G065220.1 or SOLYC03G121070.2 or SOLYC02G091830.2 or SOLYC06G066440.2 or SOLYC05G012100.2 or SOLYC04G081400.2 | -
6PFRUCTPHOS-RXN:NIL | 0.65 ATP + 0.35 aATP + FRUCTOSE-6P -> FRUCTOSE-16-DIPHOSPHATE + 0.85 H+ + 0.5 aADP + 0.5 ADP | c1_Night | - | SOLYC04G072580.1 or SOLYC08G066100.2 or SOLYC07G045160.2 or SOLYC03G093520.2 or SOLYC12G095880.1 or SOLYC04G014270.2 or SOLYC06G063220.2 or SOLYC04G015200.2 or SOLYC11G010450.1 | -